A KEGG organism pathway
Organism: Sporothrix schenckii (Eukaryotes > Fungi > Ascomycetes > Sordariomycetes)
Derived from the reference map by orthology, which does not show that the pathway is active here.

Reaction sequence 1:
Step 1: D-Fructose 6-phosphate => D-Glucosamine 6-phosphate. L-Glutamine + D-Fructose 6-phosphate <=> L-Glutamate + D-Glucosamine 6-phosphate (R00768, EC 2.6.1.16). Catalysed by glutamine---fructose-6-phosphate transaminase (isomerizing): SPSK_07098.
Step 2: D-Glucosamine 6-phosphate => N-Acetyl-D-glucosamine 6-phosphate. Acetyl-CoA + D-Glucosamine 6-phosphate <=> CoA + N-Acetyl-D-glucosamine 6-phosphate (R02058, EC 2.3.1.4). Catalysed by glucosamine-phosphate N-acetyltransferase: SPSK_06630.
Step 3: N-Acetyl-D-glucosamine 6-phosphate <=> N-Acetyl-alpha-D-glucosamine 1-phosphate (R08193, EC 5.4.2.3). Catalysed by phosphoacetylglucosamine mutase: SPSK_06203.
Step 4: N-Acetyl-alpha-D-glucosamine 1-phosphate => UDP-N-acetyl-alpha-D-glucosamine. UTP + N-Acetyl-alpha-D-glucosamine 1-phosphate <=> Diphosphate + UDP-N-acetyl-alpha-D-glucosamine (R00416, EC 2.7.7.23). Catalysed by UDP-N-acetylglucosamine/UDP-N-acetylgalactosamine diphosphorylase: SPSK_00033.

Reaction sequence 2:
Step 1: alpha-D-Glucose => alpha-D-Glucose 6-phosphate. ATP + alpha-D-Glucose <=> ADP + alpha-D-Glucose 6-phosphate (R01786, EC 2.7.1.1). Catalysed by hexokinase: SPSK_05149, SPSK_08793, SPSK_08897, SPSK_08921.
Step 2: alpha-D-Glucose 6-phosphate => D-Glucose 1-phosphate. D-Glucose 1-phosphate <=> alpha-D-Glucose 6-phosphate (R00959, EC 5.4.2.2). Catalysed by phosphoglucomutase: SPSK_08927.
Step 3: D-Glucose 1-phosphate => UDP-glucose. UTP + D-Glucose 1-phosphate <=> Diphosphate + UDP-glucose (R00289, EC 2.7.7.9). Catalysed by UTP--glucose-1-phosphate uridylyltransferase: SPSK_06278.

Reaction sequence 3:
Step 1: D-Mannose => D-Mannose 6-phosphate. ATP + D-Mannose <=> ADP + D-Mannose 6-phosphate (R01326, EC 2.7.1.1). Catalysed by hexokinase: SPSK_05149, SPSK_08793, SPSK_08897, SPSK_08921.
Step 2: D-Mannose 6-phosphate <=> D-Mannose 1-phosphate (R01818, EC 5.4.2.8). Catalysed by phosphomannomutase: SPSK_06519.
Step 3: D-Mannose 1-phosphate => GDP-mannose. GTP + D-Mannose 1-phosphate <=> Diphosphate + GDP-mannose (R00885, EC 2.7.7.13). Catalysed by mannose-1-phosphate guanylyltransferase: SPSK_05236, SPSK_06231.

Reaction sequence 4:
Step 1: alpha-D-Galactose => alpha-D-Galactose 1-phosphate. ATP + alpha-D-Galactose <=> ADP + alpha-D-Galactose 1-phosphate (R01092, EC 2.7.1.6). Catalysed by galactokinase: SPSK_06206.
Step 2: alpha-D-Galactose 1-phosphate => UDP-alpha-D-galactose. UDP-glucose + alpha-D-Galactose 1-phosphate <=> D-Glucose 1-phosphate + UDP-alpha-D-galactose (R00955, EC 2.7.7.12). Catalysed by UDPglucose--hexose-1-phosphate uridylyltransferase: SPSK_03413.

Reaction sequence 5:
Step 1: UDP-glucose <=> UDP-alpha-D-galactose (R00291, EC 5.1.3.2). Catalysed by UDP-glucose 4-epimerase: SPSK_09360.
Step 2: UDP-alpha-D-galactose <=> UDP-alpha-D-galactofuranose (R00505, EC 5.4.99.9). Catalysed by UDP-galactopyranose mutase: SPSK_01583.

Reaction sequence 6 (genes listed for only part of it):
Step 1: UDP-glucose => UDP-4-dehydro-6-deoxy-D-glucose. Reaction R00293. No gene is listed for this step.
Step 2: UDP-4-dehydro-6-deoxy-D-glucose <=> UDP-4-keto-rhamnose (R08704, EC 1.1.1.-, 5.1.3.-). Catalysed by 3,5-epimerase/4-reductase: SPSK_09656.
Step 3: UDP-4-keto-rhamnose => UDP-L-rhamnose. UDP-4-keto-rhamnose + NADPH + H+ <=> UDP-L-rhamnose + NADP+ (R08705, EC 1.1.1.-). Catalysed by 3,5-epimerase/4-reductase: SPSK_09656.

Further reactions:
D-Fructose 6-phosphate <=> D-Mannose 6-phosphate. D-Mannose 6-phosphate <=> D-Fructose 6-phosphate (R00772, EC 5.3.1.8). Catalysed by mannose-6-phosphate isomerase: SPSK_09236.
N-Acetyl-alpha-D-galactosamine 1-phosphate => UDP-N-acetyl-D-galactosamine. UTP + N-Acetyl-alpha-D-galactosamine 1-phosphate <=> Diphosphate + UDP-N-acetyl-D-galactosamine (R10183, EC 2.7.7.83). Catalysed by UDP-N-acetylglucosamine/UDP-N-acetylgalactosamine diphosphorylase: SPSK_00033.
UDP-glucose => UDP-glucuronate. UDP-glucose + H2O + 2 NAD+ <=> UDP-glucuronate + 2 NADH + 2 H+ (R00286, EC 1.1.1.22). Catalysed by UDPglucose 6-dehydrogenase: SPSK_07161.
myo-Inositol => D-Glucuronate. myo-Inositol + Oxygen <=> D-Glucuronate + H2O (R01184, EC 1.13.99.1). Catalysed by inositol oxygenase: SPSK_06460.
alpha-D-Glucose 6-phosphate <=> D-Fructose 6-phosphate (R13199, EC 5.3.1.9). Catalysed by glucose-6-phosphate isomerase: SPSK_08908.
D-Fructose => D-Fructose 6-phosphate. ATP + D-Fructose <=> ADP + D-Fructose 6-phosphate (R00760, EC 2.7.1.1). Catalysed by hexokinase: SPSK_05149, SPSK_08793, SPSK_08897, SPSK_08921.
D-Glucosamine => D-Glucosamine 6-phosphate. ATP + D-Glucosamine <=> ADP + D-Glucosamine 6-phosphate (R01961, EC 2.7.1.1). Catalysed by hexokinase: SPSK_05149, SPSK_08793, SPSK_08897, SPSK_08921.

This pathway is Biosynthesis of nucleotide sugars - Sporothrix schenckii.
KEGG pathway ssck01250
Class: Pathway map

Modules complete in this genome:
UDP-Glc biosynthesis, Glc => UDP-Glc (M00549)
UDP-Gal biosynthesis, Gal => UDP-Gal (M00554)
UDP-GlcNAc biosynthesis, eukaryotes, Fru-6P => UDP-GlcNAc (M00892)
UDP-Galf biosynthesis, UDP-Glc => UDP-Galf (M01004)
GDP-Man biosynthesis, Man => GDP-Man (M01015)
GDP-Man biosynthesis, Fru-6P => GDP-Man (M01000)
